lipid IVA biosynthesis (P. putida) in an organism or community that the file does not name
Subsystem of BF (cumbof/muODE), a genome-scale metabolic model of an organism or community that the file does not name. It holds 6 reactions and 6 genes.

reaction | equation | compartment | EC | gene rule | PMID
(R)-3-Hydroxytetradecanoly-[acyl-carrier-protein]:UDP-N-acetyl-glucosamine 3-O-(3-hydroxytetradecanoyl)transferase | UDP-N-acetylglucosamine + HMA -> UDP-3-O-(beta-hydroxymyristoyl)-N-acetylglucosamine + ACP | cytosol | 2.3.1.129 | CR626927_1_788 | -
UDP-3-O-[(3R)-3-hydroxymyristoyl]-N-acetylglucosamine amidohydrolase | H2O + UDP-3-O-(beta-hydroxymyristoyl)-N-acetylglucosamine <-> Acetate + UDP-3-O-(beta-hydroxymyristoyl)-D-glucosamine | cytosol | 3.5.1.108 | CR626927_1_789 | -
(3R)-3-hydroxymyristoyl-[acyl-carrier protein]:UDP-3-O-[(3R)-3-hydroxymyristoyl]-alpha-D-glucosamine N-acetyltransferase | UDP-3-O-(beta-hydroxymyristoyl)-D-glucosamine + HMA -> H+ + UDP-2,3-bis(3-hydroxytetradecanoyl)glucosamine + ACP | cytosol | 2.3.1.191 | CR626927_1_790 | -
UDP-2,3-bis[(3R)-3-hydroxymyristoyl]-alpha-D-glucosamine 2,3-bis[(3R)-3-hydroxymyristoyl]-beta-D-glucosaminyl 1-phosphate phosphohydrolase | H2O + UDP-2,3-bis(3-hydroxytetradecanoyl)glucosamine -> 2 H+ + UMP + Lipid X | cytosol | 3.6.1.54 | CR626927_1_406 | -
UDP-2,3-bis(3-hydroxytetradecanoyl)glucosamine:2,3-bis-(3-hydroxytetradecanoyl)-alpha-D-glucosaminyl-1-phosphate 2,3-bis(3-hydroxytetradecanoyl)-glucosaminyltransferase | UDP-2,3-bis(3-hydroxytetradecanoyl)glucosamine + Lipid X <-> UDP + Lipid A disaccharide | cytosol | 2.4.1.182 | CR626927_1_665 | -
ATP:2,3,2',3'-tetrakis(3-hydroxytetradecanoyl)-D-glucosaminyl-beta-D-1,6-glucosaminyl-alpha-phosphate 4-O'-phosphotransferase | ATP + Lipid A disaccharide -> H+ + ADP + Lipid IV(A) | cytosol | 2.7.1.130 | CR626927_1_3209 | -

Genes: CR626927_1_406, CR626927_1_789, CR626927_1_665, CR626927_1_3209, CR626927_1_790, CR626927_1_788